IMP synthesis in an organism or community that the file does not name
Subsystem of Model Exported from COBRA Toolbox (emilpaulitz/PCM), a genome-scale metabolic model of an organism or community that the file does not name. It holds 7 reactions and 7 genes.

reaction | equation | compartment | EC | gene rule | PMID
AICARTf_h: AICAR transformylase | 10-Formyltetrahydrofolate + 5-amino-1-(5-phospho-D-ribosyl)imidazole-4-carboxamide + 11.551 prot_G00560 → 5,6,7,8-Tetrahydrofolate + 5-Formamidoimidazole-4-carboxamide ribotide | chloroplast | 2.1.2.3 | ATBla_1_2G34300 | -
PRAGL_h: PRAM_GAR lygase | Adenosine 5-triphosphate + Glycine + 5-phospho-beta-D-ribosylaminium + 1.86004 prot_G00409 → Adenosine 5-diphosphate + Orthophosphate + H+, proton + 5-phosphoribosylglycineamide | chloroplast | 6.3.4.13 | ATBla_1_1G18740 | -
MTHFT_h: MTHF_nfgar formyltransferase | 10-Formyltetrahydrofolate + 5-phosphoribosylglycineamide + 0.186646 prot_G00084 → H+, proton + 5,6,7,8-Tetrahydrofolate + 5-phosphoribosyl-formylglycinamide | chloroplast | 2.1.2.2 | ATBla_1_1G37920 | -
FGAMAL_h: FGAM_L-glutamate amido-ligase | H2O, water + Adenosine 5-triphosphate + Glutamine + 5-phosphoribosyl-formylglycinamide + 713.944 prot_G00403 → Adenosine 5-diphosphate + Orthophosphate + Glutamate + H+, proton + 5-phosphoribosyl-N-formyl glycineamidine | chloroplast | 6.3.5.3 | ATBla_1_1G66410 | -
FPAL_h: 2-Formamido-5-phospo-ribosyl acetamide cyclo-ligase | Adenosine 5-triphosphate + 5-phosphoribosyl-N-formyl glycineamidine + 2.395 prot_G00813 → Adenosine 5-diphosphate + Orthophosphate + H+, proton + 5-Aminoimidazole ribonucleotide | chloroplast | 6.3.3.1 | ATBla_1_3G50590 | -
PIMCARCL_h: PIMCAR carboxy-lyase | 5-Aminoimidazole ribonucleotide + CO2, carbon dioxide + 0.209747 prot_G00426 → H+, proton + 5-amino-1-(5-phosphonato-D-ribosyl)imidazolium-4-carboxylate | chloroplast | 4.1.1.21 | ATBla_1_2G36850 | -
SAICARS_h: SAICAR synthetase | Adenosine 5-triphosphate + Aspartate + 5-amino-1-(5-phosphonato-D-ribosyl)imidazolium-4-carboxylate + 0.138107 prot_G00840 → Adenosine 5-diphosphate + Orthophosphate + 2 H+, proton + (2S)-2-[5-amino-1-(5-O-phosphonato-beta-D-ribosyl)imidazole-4-carboxamido]succinate | chloroplast | 6.3.2.6 | ATBla_1_3G30360 | -

Genes: ATBla_1_2G34300, ATBla_1_1G66410, ATBla_1_3G50590, ATBla_1_1G37920, ATBla_1_2G36850, ATBla_1_1G18740, ATBla_1_3G30360